Pathway: Metabolic pathways - Legionella cherrii (part 5 of 6)
KEGG pathway lcj01100
Organism: Legionella cherrii (Prokaryotes > Bacteria > other Gammaproteobacteria > Legionella)
The steps and any description are KEGG's general ones. This genome's genes are matched to them by orthology.

## Further reactions
  Acetate <=> Acetyl adenylate. ATP + Acetate <=> Diphosphate + Acetyl adenylate (R00316, EC 6.2.1.1). Catalysed by acetyl-CoA synthetase: acsB.
  Acetyl adenylate <=> Acetyl-CoA. Acetyl adenylate + CoA <=> AMP + Acetyl-CoA (R00236, EC 6.2.1.1). Catalysed by acetyl-CoA synthetase: acsB.
  Acetaldehyde <=> Acetate. Acetaldehyde + NAD+ + H2O <=> Acetate + NADH + H+ (R00710, EC 1.2.1.3). Catalysed by aldehyde dehydrogenase (NAD+): ywdH.
  Acetyl phosphate <=> Acetate. Acetyl phosphate + H2O <=> Acetate + Orthophosphate (R00317, EC 3.6.1.7). Catalysed by acylphosphatase: yccX (NCTC11976_01834).
  Pyruvate <=> L-Cysteine. L-Cysteine + H2O <=> Hydrogen sulfide + Pyruvate + Ammonia (R00782, EC 4.4.1.13). Catalysed by cysteine-S-conjugate beta-lyase: metC.
  L-Cystine <=> Thiocysteine. L-Cystine + H2O <=> Pyruvate + Ammonia + Thiocysteine (R02408, EC 4.4.1.13). Catalysed by cysteine-S-conjugate beta-lyase: metC.
  L-Cysteate <=> 3-Sulfopyruvate. L-Cysteate + 2-Oxoglutarate <=> 3-Sulfopyruvate + L-Glutamate (R02433, EC 2.6.1.1). Catalysed by aspartate aminotransferase: aspB, NCTC11976_00585.
  D-Alanine <=> D-Alanyl-D-alanine. ATP + 2 D-Alanine <=> ADP + Orthophosphate + D-Alanyl-D-alanine (R01150, EC 6.3.2.4). Catalysed by D-alanine-D-alanine ligase: ddl (NCTC11976_01214), ddlA (NCTC11976_03316).
  3-Sulfinylpyruvate <=> 3-Sulfino-L-alanine. 3-Sulfino-L-alanine + 2-Oxoglutarate <=> 3-Sulfinylpyruvate + L-Glutamate (R02619, EC 2.6.1.1). Catalysed by aspartate aminotransferase: aspB, NCTC11976_00585.
  L-Cysteine + [Enzyme]-cysteine <=> [Enzyme]-S-sulfanylcysteine. [Enzyme]-cysteine + L-Cysteine <=> [Enzyme]-S-sulfanylcysteine + L-Alanine (R07460, EC 2.8.1.7). Catalysed by cysteine desulfurase: IscS (NCTC11976_02050).
  Mercaptopyruvate <=> L-Cysteine. L-Cysteine + 2-Oxoglutarate <=> Mercaptopyruvate + Glutamate (R00896, EC 2.6.1.1). Catalysed by aspartate aminotransferase: aspB, NCTC11976_00585.
  Phosphoenolpyruvate <=> Pyruvate. Nucleoside triphosphate + Pyruvate <=> NDP + Phosphoenolpyruvate (R02320, EC 2.7.1.40). Catalysed by pyruvate kinase: pykA.
  Oxaloacetate <=> L-Aspartate. L-Aspartate + H2O + Oxygen <=> Oxaloacetate + Ammonia + Hydrogen peroxide (R00357, EC 1.4.3.16). Catalysed by L-aspartate oxidase: nadB_1.
  2-Oxoglutarate <=> Succinyl-CoA. 2-Oxoglutarate + CoA + NAD+ <=> Succinyl-CoA + CO2 + NADH + H+ (R08549, EC 1.2.1.105). Catalysed by 2-oxoglutarate dehydrogenase E1 component: sucA; dihydrolipoyl dehydrogenase: lpd; 2-oxoglutarate dehydrogenase E2 component (dihydrolipoamide succinyltransferase): sucB.
  D-Glutamate <=> D-Glutamine. D-Glutamine + H2O <=> D-Glutamate + Ammonia (R01579, EC 3.5.1.2). Catalysed by glutaminase: glsA; phosphoribosylformylglycinamidine synthase subunit PurQ / glutaminase: purQ.
  (3S)-Citramalyl-CoA <=> Itaconyl-CoA. (3S)-Citramalyl-CoA <=> Itaconyl-CoA + H2O (R02491, EC 4.2.1.56). Catalysed by itaconyl-CoA hydratase: NCTC11976_03021.
  5'-Methylthioadenosine <=> 5'-S-Methyl-5'-thioinosine. 5'-Methylthioadenosine + H2O <=> 5'-S-Methyl-5'-thioinosine + Ammonia (R09660, EC 3.5.4.31). Catalysed by 5-methylthioadenosine/S-adenosylhomocysteine deaminase: triA (NCTC11976_01199).
  2-Methylprop-2-enoyl-CoA <=> (S)-3-Hydroxyisobutyryl-CoA. 2-Methylprop-2-enoyl-CoA + H2O <=> (S)-3-Hydroxyisobutyryl-CoA (R04224, EC 4.2.1.17). Catalysed by 3-hydroxyacyl-CoA dehydrogenase / enoyl-CoA hydratase / 3-hydroxybutyryl-CoA epimerase: yfcX.
  (S)-3-Hydroxyisobutyrate <=> (S)-Methylmalonate semialdehyde. (S)-3-Hydroxyisobutyrate + NAD+ <=> (S)-Methylmalonate semialdehyde + NADH + H+ (R05066, EC 1.1.1.31). Catalysed by 3-hydroxyisobutyrate dehydrogenase: Hgd (NCTC11976_00501).
  (S)-Methylmalonate semialdehyde <=> Propanoyl-CoA. (S)-Methylmalonate semialdehyde + CoA + NAD+ <=> Propanoyl-CoA + CO2 + NADH + H+ (R00935, EC 1.2.1.27). Catalysed by malonate-semialdehyde dehydrogenase (acetylating) / methylmalonate-semialdehyde dehydrogenase: mmsA.
  (S)-Methylmalonate semialdehyde <=> Methylmalonate. (S)-Methylmalonate semialdehyde + NAD+ + H2O <=> Methylmalonate + NADH + H+ (R03869, EC 1.2.1.3). Catalysed by aldehyde dehydrogenase (NAD+): ywdH.
  (S)-Methylmalonate semialdehyde <=> L-3-Aminoisobutanoate. L-3-Aminoisobutanoate + 2-Oxoglutarate <=> (S)-Methylmalonate semialdehyde + L-Glutamate (R04188, EC 2.6.1.22). Catalysed by 4-aminobutyrate aminotransferase / (S)-3-amino-2-methylpropionate transaminase / 5-aminovalerate transaminase: gabT, argD_2.
  2-Methylpropanoyl-CoA <=> [Dihydrolipoyllysine-residue (2-methylpropanoyl)transferase] S-(2-methylpropanoyl)dihydrolipoyllysine. 2-Methylpropanoyl-CoA + Enzyme N6-(dihydrolipoyl)lysine <=> CoA + [Dihydrolipoyllysine-residue (2-methylpropanoyl)transferase] S-(2-methylpropanoyl)dihydrolipoyllysine (R02662, EC 2.3.1.168). Catalysed by 2-oxoisovalerate dehydrogenase E2 component (dihydrolipoyl transacylase): odp.
  Phenylpyruvate <=> 2-Hydroxyphenylacetate. Phenylpyruvate + Oxygen <=> 2-Hydroxyphenylacetate + CO2 (R01372, EC 1.13.11.27). Catalysed by 4-hydroxyphenylpyruvate dioxygenase: lly.
  2-Phenylacetamide <=> Phenylacetic acid. 2-Phenylacetamide + H2O <=> Phenylacetic acid + Ammonia (R02540, EC 3.5.1.4). Catalysed by amidase: gatA_1 (NCTC11976_01805), nylA (NCTC11976_02304).
  L-Phenylalanine <=> L-Tyrosine. Tetrahydrobiopterin + L-Phenylalanine + Oxygen <=> Dihydrobiopterin + L-Tyrosine + H2O (R01795, EC 1.14.16.1). Catalysed by phenylalanine-4-hydroxylase: phhA (NCTC11976_03214).
  Itaconate <=> Itaconyl-CoA. ATP + Itaconate + CoA <=> ADP + Orthophosphate + Itaconyl-CoA (R02404, EC 6.2.1.5). Catalysed by succinyl-CoA synthetase alpha subunit: sucD; succinyl-CoA synthetase beta subunit: succ.
  Itaconate <=> Itaconyl-CoA. Succinyl-CoA + Itaconate <=> Succinate + Itaconyl-CoA (R02407, EC 2.8.3.-). Catalysed by itaconate CoA-transferase: cat_2 (NCTC11976_03019).
  2-Deoxy-5-keto-D-gluconic acid 6-phosphate <=> 2-Deoxy-5-keto-D-gluconic acid. 2-Deoxy-5-keto-D-gluconic acid + ATP <=> 2-Deoxy-5-keto-D-gluconic acid 6-phosphate + ADP (R05661, EC 2.7.1.92). Catalysed by 5-dehydro-2-deoxygluconokinase: iolCB (NCTC11976_00891).
  D-Fructose 6-phosphate <=> D-Fructose 1,6-bisphosphate. Diphosphate + D-Fructose 6-phosphate <=> Orthophosphate + D-Fructose 1,6-bisphosphate (R00764, EC 2.7.1.90). Catalysed by ATP-dependent phosphofructokinase / diphosphate-dependent phosphofructokinase: pfp.
  GTP <=> Guanosine 3'-diphosphate 5'-triphosphate. ATP + GTP <=> AMP + Guanosine 3'-diphosphate 5'-triphosphate (R00429, EC 2.7.6.5). Catalysed by GTP pyrophosphokinase: relA (NCTC11976_02371); GTP diphosphokinase / guanosine-3',5'-bis(diphosphate) 3'-diphosphatase: spoT (NCTC11976_01708).
  Guanosine 3',5'-bis(diphosphate) <=> GDP. Guanosine 3',5'-bis(diphosphate) + H2O <=> GDP + Diphosphate (R00336, EC 3.1.7.2). Catalysed by GTP diphosphokinase / guanosine-3',5'-bis(diphosphate) 3'-diphosphatase: spoT.
  GDP <=> GTP. GTP + Pyruvate <=> GDP + Phosphoenolpyruvate (R00430, EC 2.7.1.40). Catalysed by pyruvate kinase: pykA.
  GTP <=> 3',5'-Cyclic GMP. GTP <=> 3',5'-Cyclic GMP + Diphosphate (R00434, EC 4.6.1.1). Catalysed by adenylate cyclase: cyaB_1 (NCTC11976_00532), cya (NCTC11976_01140), cyaA_1 (NCTC11976_01170), cyaB_2 (NCTC11976_01812), cyaA_2 (NCTC11976_02266), cyaA_3 (NCTC11976_03181).
  3',5'-Cyclic GMP <=> GMP. 3',5'-Cyclic GMP + H2O <=> GMP (R01234, EC 3.1.4.17). Catalysed by 3',5'-cyclic-nucleotide phosphodiesterase: NCTC11976_01439.
  Guanine <=> GMP. GMP + Diphosphate <=> Guanine + 5-Phospho-alpha-D-ribose 1-diphosphate (R01229, EC 2.4.2.8). Catalysed by hypoxanthine phosphoribosyltransferase: hpt_1 (NCTC11976_01799), hpt_2 (NCTC11976_02260).
  Xanthine <=> Xanthosine 5'-phosphate. Xanthosine 5'-phosphate + Diphosphate <=> Xanthine + 5-Phospho-alpha-D-ribose 1-diphosphate (R02142, EC 2.4.2.8). Catalysed by hypoxanthine phosphoribosyltransferase: hpt_1, hpt_2.
  Xanthosine 5'-phosphate <=> Xanthosine. Xanthosine 5'-phosphate + H2O <=> Xanthosine + Orthophosphate (R02719, EC 3.1.3.5). Catalysed by 5'/3'-nucleotidase: surE.
  Xanthosine <=> Xanthine. Xanthosine + Orthophosphate <=> Xanthine + alpha-D-Ribose 1-phosphate (R02297, EC 2.4.2.1). Catalysed by purine-nucleoside phosphorylase: xapA.
  dGTP <=> dGMP. dGTP + H2O <=> dGMP + Diphosphate (R01855, EC 3.6.1.-). Catalysed by XTP/dITP diphosphohydrolase: yggV (NCTC11976_00149).
  dGTP <=> Deoxyguanosine. dGTP + H2O <=> Deoxyguanosine + Triphosphate (R01856, EC 3.1.5.1). Catalysed by dGTPase: dgt (NCTC11976_02603).
  Deoxyguanosine <=> dGMP. dGMP + H2O <=> Deoxyguanosine + Orthophosphate (R01968, EC 3.1.3.5). Catalysed by 5'/3'-nucleotidase: surE.
  Deoxyguanosine <=> Guanine. Deoxyguanosine + Orthophosphate <=> Guanine + 2-Deoxy-D-ribose 1-phosphate (R01969, EC 2.4.2.1). Catalysed by purine-nucleoside phosphorylase: xapA.
  Dihydrofolate <=> Folate. Dihydrofolate + NAD+ <=> Folate + NADH + H+ (R02235, EC 1.5.1.3). Catalysed by dihydrofolate reductase: folA.
  Folate <=> Tetrahydrofolate. Tetrahydrofolate + 2 NAD+ <=> Folate + 2 NADH + 2 H+ (R00937, EC 1.5.1.3). Catalysed by dihydrofolate reductase: folA.
  Folinic acid <=> 5,10-Methenyltetrahydrofolate. ATP + Folinic acid + H+ <=> ADP + Orthophosphate + 5,10-Methenyltetrahydrofolate (R02301, EC 6.3.3.2). Catalysed by 5-formyltetrahydrofolate cyclo-ligase: fthC (NCTC11976_03294).
  Tetrahydrofolate <=> 10-Formyltetrahydrofolate. L-Methionyl-tRNA + 10-Formyltetrahydrofolate <=> Tetrahydrofolate + N-Formylmethionyl-tRNA (R03940, EC 2.1.2.9). Catalysed by methionyl-tRNA formyltransferase: fmt_1 (NCTC11976_01383), fmt_2 (NCTC11976_01384).
  Tetrahydrofolate <=> 5,10-Methenyltetrahydrofolate. 5'-Phosphoribosylglycinamide + 5,10-Methenyltetrahydrofolate + H2O <=> 5'-Phosphoribosyl-N-formylglycinamide + Tetrahydrofolate (R04326, EC 2.1.2.2). Catalysed by phosphoribosylglycinamide formyltransferase 1: purN_1, purN_2.
  Folate <=> Tetrahydrofolate. Tetrahydrofolate + 2 NADP+ <=> Folate + 2 NADPH + 2 H+ (R00940, EC 1.5.1.3). Catalysed by dihydrofolate reductase: folA.
  Dihydrofolate <=> Folate. Dihydrofolate + NADP+ <=> Folate + NADPH + H+ (R02236, EC 1.5.1.3). Catalysed by dihydrofolate reductase: folA.
  P1,P4-Bis(5'-adenosyl)tetraphosphate <=> ADP. P1,P4-Bis(5'-adenosyl)tetraphosphate + H2O <=> 2 ADP (R00125, EC 3.6.1.41). Catalysed by bis(5'-nucleosyl)-tetraphosphatase (symmetrical): apaH (NCTC11976_00752).
  Adenosine <=> Adenine. Adenosine + Orthophosphate <=> Adenine + alpha-D-Ribose 1-phosphate (R01561, EC 2.4.2.1). Catalysed by purine-nucleoside phosphorylase: xapA; purine-nucleoside/S-methyl-5'-thioadenosine phosphorylase / adenosine deaminase: yfiH.
  ATP <=> 3',5'-Cyclic AMP. ATP <=> 3',5'-Cyclic AMP + Diphosphate (R00089, EC 4.6.1.1). Catalysed by adenylate cyclase: cyaB_1, cya, cyaA_1, cyaB_2, cyaA_2, cyaA_3.
  3',5'-Cyclic AMP <=> AMP. 3',5'-Cyclic AMP + H2O <=> AMP (R00191, EC 3.1.4.17). Catalysed by 3',5'-cyclic-nucleotide phosphodiesterase: NCTC11976_01439.
  dATP <=> dADP. dATP + Pyruvate <=> dADP + Phosphoenolpyruvate (R01138, EC 2.7.1.40). Catalysed by pyruvate kinase: pykA.
  dADP <=> dAMP. ATP + dAMP <=> ADP + dADP (R01547, EC 2.7.4.3). Catalysed by adenylate kinase: adk.
  dAMP <=> Deoxyadenosine. dAMP + H2O <=> Deoxyadenosine + Orthophosphate (R02088, EC 3.1.3.5). Catalysed by 5'/3'-nucleotidase: surE.
  Deoxyadenosine <=> Deoxyinosine. Deoxyadenosine + H2O <=> Deoxyinosine + Ammonia (R02556, EC 3.5.4.4). Catalysed by adenosine deaminase: add_1, add_3, add_4.
  Deoxyadenosine <=> Adenine. Deoxyadenosine + Orthophosphate <=> Adenine + 2-Deoxy-D-ribose 1-phosphate (R02557, EC 2.4.2.1). Catalysed by purine-nucleoside phosphorylase: xapA.
  L-Methionine <=> L-Methionine S-oxide. L-Methionine + Thioredoxin disulfide + H2O <=> L-Methionine S-oxide + Thioredoxin (R02025, EC 1.8.4.14). Catalysed by L-methionine (R)-S-oxide reductase: mnmC_3 (NCTC11976_02194).
  Hypoxanthine <=> Adenine. Adenine + H2O <=> Hypoxanthine + Ammonia (R01244, EC 3.5.4.2). Catalysed by adenine deaminase: add_2 (NCTC11976_02365).
  Hypoxanthine <=> Deoxyinosine. Deoxyinosine + Orthophosphate <=> Hypoxanthine + 2-Deoxy-D-ribose 1-phosphate (R02748, EC 2.4.2.1). Catalysed by purine-nucleoside phosphorylase: xapA.
  IMP <=> Hypoxanthine. IMP + Diphosphate <=> Hypoxanthine + 5-Phospho-alpha-D-ribose 1-diphosphate (R01132, EC 2.4.2.8). Catalysed by hypoxanthine phosphoribosyltransferase: hpt_1, hpt_2.
  Dimethylallyl diphosphate <=> tRNA containing 6-isopentenyladenosine. Dimethylallyl diphosphate + tRNA adenine <=> Diphosphate + tRNA containing 6-isopentenyladenosine (R01122, EC 2.5.1.75). Catalysed by tRNA dimethylallyltransferase: miaA (NCTC11976_00254).
  3-Methyl-2-oxobutanoic acid <=> L-Valine. L-Valine + H2O + NAD+ <=> 3-Methyl-2-oxobutanoic acid + Ammonia + NADH + H+ (R01434, EC 1.4.1.9). Catalysed by leucine dehydrogenase: ldh (NCTC11976_01351).
  3-Methyl-2-oxobutanoic acid <=> [Dihydrolipoyllysine-residue (2-methylpropanoyl)transferase] S-(2-methylpropanoyl)dihydrolipoyllysine. 3-Methyl-2-oxobutanoic acid + Enzyme N6-(lipoyl)lysine <=> [Dihydrolipoyllysine-residue (2-methylpropanoyl)transferase] S-(2-methylpropanoyl)dihydrolipoyllysine + CO2 (R01701, EC 1.2.4.4). Catalysed by 2-oxoisovalerate dehydrogenase E1 component subunit alpha: odpA; 2-oxoisovalerate dehydrogenase E1 component subunit beta: pdhB_2; 2-oxoisovalerate dehydrogenase E1 component: pdhB_1.
  2-Oxobutanoate <=> 2-(alpha-Hydroxypropyl)thiamine diphosphate. 2-Oxobutanoate + Thiamin diphosphate <=> 2-(alpha-Hydroxypropyl)thiamine diphosphate + CO2 (R10996, EC 1.2.4.4). Catalysed by 2-oxoisovalerate dehydrogenase E1 component subunit alpha: odpA; 2-oxoisovalerate dehydrogenase E1 component subunit beta: pdhB_2; 2-oxoisovalerate dehydrogenase E1 component: pdhB_1.
  2-(alpha-Hydroxypropyl)thiamine diphosphate <=> Enzyme N6-(S-propyldihydrolipoyl)lysine. 2-(alpha-Hydroxypropyl)thiamine diphosphate + Enzyme N6-(lipoyl)lysine <=> Enzyme N6-(S-propyldihydrolipoyl)lysine + Thiamin diphosphate (R10997, EC 1.2.4.4). Catalysed by 2-oxoisovalerate dehydrogenase E1 component subunit alpha: odpA; 2-oxoisovalerate dehydrogenase E1 component subunit beta: pdhB_2; 2-oxoisovalerate dehydrogenase E1 component: pdhB_1.
  (S)-3-Methyl-2-oxopentanoic acid <=> L-Isoleucine. L-Isoleucine + NAD+ + H2O <=> (S)-3-Methyl-2-oxopentanoic acid + Ammonia + NADH + H+ (R02196, EC 1.4.1.9). Catalysed by leucine dehydrogenase: ldh.
  (S)-3-Methyl-2-oxopentanoic acid <=> [Dihydrolipoyllysine-residue (2-methylpropanoyl)transferase] S-(2-methylbutanoyl)dihydrolipoyllysine. (S)-3-Methyl-2-oxopentanoic acid + Enzyme N6-(lipoyl)lysine <=> [Dihydrolipoyllysine-residue (2-methylpropanoyl)transferase] S-(2-methylbutanoyl)dihydrolipoyllysine + CO2 (R04225, EC 1.2.4.4). Catalysed by 2-oxoisovalerate dehydrogenase E1 component subunit alpha: odpA; 2-oxoisovalerate dehydrogenase E1 component subunit beta: pdhB_2; 2-oxoisovalerate dehydrogenase E1 component: pdhB_1.
  (S)-2-Methylbutanoyl-CoA <=> [Dihydrolipoyllysine-residue (2-methylpropanoyl)transferase] S-(2-methylbutanoyl)dihydrolipoyllysine. (S)-2-Methylbutanoyl-CoA + Enzyme N6-(dihydrolipoyl)lysine <=> CoA + [Dihydrolipoyllysine-residue (2-methylpropanoyl)transferase] S-(2-methylbutanoyl)dihydrolipoyllysine (R03174, EC 2.3.1.168). Catalysed by 2-oxoisovalerate dehydrogenase E2 component (dihydrolipoyl transacylase): odp.
  D-Fructose 1-phosphate <=> Glycerone phosphate. D-Fructose 1-phosphate <=> Glycerone phosphate + D-Glyceraldehyde (R02568, EC 4.1.2.13). Catalysed by fructose-bisphosphate aldolase, class I: fda.
  beta-D-Glucose <=> beta-D-Glucose 6-phosphate. ATP + beta-D-Glucose <=> ADP + beta-D-Glucose 6-phosphate (R01600, EC 2.7.1.2). Catalysed by glucokinase: glk.
  alpha-D-Glucose <=> Dextrin. Dextrin + H2O <=> D-Glucose + Dextrin (R01791, EC 3.2.1.3). Catalysed by glucoamylase: NCTC11976_00044.
  CTP <=> CMP. CTP + H2O <=> CMP + Diphosphate (R00515, EC 3.6.1.-). Catalysed by nucleoside triphosphate pyrophosphatase: yhdE (NCTC11976_03004), maf (NCTC11976_03059).
  CMP <=> Cytidine. CMP + H2O <=> Cytidine + Orthophosphate (R00511, EC 3.1.3.5). Catalysed by 5'/3'-nucleotidase: surE.
  Cytidine <=> Uridine. Cytidine + H2O <=> Uridine + Ammonia (R01878, EC 3.5.4.5). Catalysed by cytidine deaminase: cdd (NCTC11976_02401).
  Uracil <=> Cytosine. Cytosine + H2O <=> Uracil + Ammonia (R00974, EC 3.5.4.1). Catalysed by cytosine/creatinine deaminase: FCA (NCTC11976_03224).
  Uracil <=> Pseudouridine 5'-phosphate. Uracil + D-Ribose 5-phosphate <=> Pseudouridine 5'-phosphate + H2O (R01055, EC 4.2.1.70). Catalysed by pseudouridylate synthase: indA (NCTC11976_01047).
  CMP <=> Cytidine. ATP + Cytidine <=> ADP + CMP (R00513, EC 2.7.1.48). Catalysed by uridine kinase: udk_1 (NCTC11976_00680), udk_2 (NCTC11976_00876), udk_3 (NCTC11976_01852), NCTC11976_01941.
  CMP <=> Cytidine. UTP + Cytidine <=> UDP + CMP (R00516). Catalysed by uridine kinase: udk_1, udk_2, udk_3, NCTC11976_01941.
  CMP <=> Cytidine. GTP + Cytidine <=> GDP + CMP (R00517, EC 2.7.1.48). Catalysed by uridine kinase: udk_1, udk_2, udk_3, NCTC11976_01941.
  CMP <=> Cytidine. dATP + Cytidine <=> dADP + CMP (R01548). Catalysed by uridine kinase: udk_1, udk_2, udk_3, NCTC11976_01941.
  CMP <=> Cytidine. dGTP + Cytidine <=> dGDP + CMP (R02091). Catalysed by uridine kinase: udk_1, udk_2, udk_3, NCTC11976_01941.
  CMP <=> Cytidine. dCTP + Cytidine <=> dCDP + CMP (R02371). Catalysed by uridine kinase: udk_1, udk_2, udk_3, NCTC11976_01941.
  CMP <=> Cytidine. dUTP + Cytidine <=> dUDP + CMP (R02372). Catalysed by uridine kinase: udk_1, udk_2, udk_3, NCTC11976_01941.
  CDP <=> CMP. ATP + CMP <=> ADP + CDP (R00512, EC 2.7.4.25). Catalysed by CMP/dCMP kinase: kcy (NCTC11976_02414).
  dCTP <=> dUTP. dCTP + H2O <=> dUTP + Ammonia (R02325, EC 3.5.4.13). Catalysed by dCTP deaminase: dcd (NCTC11976_00728).
  dUDP <=> dUMP. ATP + dUMP <=> ADP + dUDP (R02098, EC 2.7.4.9). Catalysed by dTMP kinase: tmk.
  L-Serine <=> Dehydroalanine. L-Serine <=> Dehydroalanine + H2O (R00590, EC 4.3.1.17). Catalysed by L-serine dehydratase: sdhL.
  L-Serine <=> 5,10-Methylenetetrahydromethanopterin. L-Serine + 5,6,7,8-Tetrahydromethanopterin <=> 5,10-Methylenetetrahydromethanopterin + Glycine + H2O (R09099, EC 2.1.2.1). Catalysed by glycine hydroxymethyltransferase: glyA.
  Chitin <=> N-Acetyl-D-glucosamine. Chitin + H2O <=> N-Acetyl-D-glucosamine + Chitin (R01206, EC 3.2.1.14). Catalysed by chitinase: chiA1 (NCTC11976_00937), chiA (NCTC11976_02928).
  N-Acetyl-D-glucosamine <=> N-Acetyl-alpha-D-glucosamine 1-phosphate. N-Acetyl-D-glucosamine + ATP <=> N-Acetyl-alpha-D-glucosamine 1-phosphate + ADP (R08968, EC 2.7.1.162, 2.7.1.-). Catalysed by N-acetylmuramate 1-kinase: NCTC11976_01067.
  Chitin <=> Chitobiose. Chitin + H2O <=> Chitobiose + Chitin (R02334, EC 3.2.1.14). Catalysed by chitinase: chiA1, chiA.
  Chitobiose <=> N-Acetyl-D-glucosamine. Chitobiose + H2O <=> 2 N-Acetyl-D-glucosamine (R00022, EC 3.2.1.52). Catalysed by beta-N-acetylhexosaminidase: nagZ (NCTC11976_00281), ybbD (NCTC11976_01824), NCTC11976_02987.
  Uroporphyrinogen I <=> Coproporphyrinogen I. Uroporphyrinogen I <=> Coproporphyrinogen I + 4 CO2 (R04972, EC 4.1.1.37). Catalysed by uroporphyrinogen decarboxylase: hemE.
  Heme <=> Heme O. Heme + H2O + trans,trans-Farnesyl diphosphate <=> Heme O + Diphosphate (R07411, EC 2.5.1.141). Catalysed by heme o synthase: ctaB (NCTC11976_00061).
  Heme O <=> Heme A. Heme O + H2O + 2 Acceptor <=> Heme A + 2 Reduced acceptor (R07412, EC 1.17.99.9). Catalysed by heme a synthase: ctaA (NCTC11976_00063).
  Hydroxyproline <=> L-1-Pyrroline-3-hydroxy-5-carboxylate. Hydroxyproline + NAD+ <=> L-1-Pyrroline-3-hydroxy-5-carboxylate + NADH + H+ (R03291, EC 1.5.1.2). Catalysed by pyrroline-5-carboxylate reductase: proC.
  Hydroxyproline <=> L-1-Pyrroline-3-hydroxy-5-carboxylate. Hydroxyproline + NADP+ <=> L-1-Pyrroline-3-hydroxy-5-carboxylate + NADPH + H+ (R03293, EC 1.5.1.2). Catalysed by pyrroline-5-carboxylate reductase: proC.
  alpha-D-Ribose 1-phosphate <=> D-Ribose 5-phosphate (R01057, EC 5.4.2.2, 5.4.2.7). Catalysed by phosphopentomutase: deoB (NCTC11976_03116); phosphomannomutase / phosphoglucomutase: algC.
  UMP <=> UTP. UTP + H2O <=> UMP + Diphosphate (R00662, EC 3.6.1.-). Catalysed by nucleoside triphosphate pyrophosphatase: yhdE, maf.
  UMP <=> Uridine. UMP + H2O <=> Uridine + Orthophosphate (R00963, EC 3.1.3.5). Catalysed by 5'/3'-nucleotidase: surE.
  UMP <=> Uracil. UMP + Diphosphate <=> Uracil + 5-Phospho-alpha-D-ribose 1-diphosphate (R00966, EC 2.4.2.9). Catalysed by uracil phosphoribosyltransferase: upp (NCTC11976_03170).
  UMP <=> Uridine. UTP + Uridine <=> UDP + UMP (R00967). Catalysed by uridine kinase: udk_1, udk_2, udk_3, NCTC11976_01941.
  UMP <=> Uridine. GTP + Uridine <=> GDP + UMP (R00968, EC 2.7.1.48). Catalysed by uridine kinase: udk_1, udk_2, udk_3, NCTC11976_01941.
  UMP <=> Uridine. ITP + Uridine <=> IDP + UMP (R00970). Catalysed by uridine kinase: udk_1, udk_2, udk_3, NCTC11976_01941.
  UMP <=> Uridine. dGTP + Uridine <=> dGDP + UMP (R01880). Catalysed by uridine kinase: udk_1, udk_2, udk_3, NCTC11976_01941.
  UMP <=> Uridine. dTTP + Uridine <=> dTDP + UMP (R02097). Catalysed by uridine kinase: udk_1, udk_2, udk_3, NCTC11976_01941.
  UMP <=> Uridine. dCTP + Uridine <=> dCDP + UMP (R02327). Catalysed by uridine kinase: udk_1, udk_2, udk_3, NCTC11976_01941.
  UMP <=> Uridine. dUTP + Uridine <=> dUDP + UMP (R02332). Catalysed by uridine kinase: udk_1, udk_2, udk_3, NCTC11976_01941.
  Thiamin diphosphate <=> Thiamin monophosphate. Thiamin diphosphate + H2O <=> Thiamin monophosphate + Orthophosphate (R00615, EC 3.6.1.-). Catalysed by ribosome biogenesis GTPase / thiamine phosphate phosphatase: rsgA.
  Thiamin diphosphate <=> Thiamin triphosphate. Thiamin diphosphate + ADP <=> Thiamin triphosphate + AMP (R11319, EC 2.7.4.3). Catalysed by adenylate kinase: adk.
  Inositol 1-phosphate <=> myo-Inositol. Inositol 1-phosphate + H2O <=> myo-Inositol + Orthophosphate (R01185, EC 3.1.3.25). Catalysed by myo-inositol-1(or 4)-monophosphatase: suhB.
  myo-Inositol <=> 2,4,6/3,5-Pentahydroxycyclohexanone. myo-Inositol + NAD+ <=> 2,4,6/3,5-Pentahydroxycyclohexanone + NADH + H+ (R01183, EC 1.1.1.18). Catalysed by myo-inositol 2-dehydrogenase / D-chiro-inositol 1-dehydrogenase: iolG_1 (NCTC11976_00890).
  2,4,6/3,5-Pentahydroxycyclohexanone <=> 3D-3,5/4-Trihydroxycyclohexane-1,2-dione. 2,4,6/3,5-Pentahydroxycyclohexanone <=> 3D-3,5/4-Trihydroxycyclohexane-1,2-dione + H2O (R02782, EC 4.2.1.44). Catalysed by inosose dehydratase: iolE (NCTC11976_00893).
  3D-3,5/4-Trihydroxycyclohexane-1,2-dione <=> 5-Deoxy-D-glucuronate. 3D-3,5/4-Trihydroxycyclohexane-1,2-dione + H2O <=> 5-Deoxy-D-glucuronate (R08603, EC 3.7.1.22). Catalysed by 3D-(3,5/4)-trihydroxycyclohexane-1,2-dione acylhydrolase (decyclizing): iolD (NCTC11976_00892).
  Menaquinone <=> Menaquinol. Menaquinone + H+ + NADH <=> Menaquinol + NAD+ (R02964, EC 1.6.5.2). Catalysed by NAD(P)H dehydrogenase (quinone): wrbA (NCTC11976_03112).
  4-Hydroxybenzaldehyde <=> 4-Cresol. 4-Cresol + 4 Oxidized azurin + H2O <=> 4-Hydroxybenzaldehyde + 4 Reduced azurin + 4 H+ (R02675, EC 1.17.9.1). Catalysed by 4-cresol dehydrogenase (hydroxylating) flavoprotein subunit: pchF (NCTC11976_00666).
  2-Polyprenyl-6-methoxyphenol <=> 2-Polyprenyl-6-methoxy-1,4-benzoquinone. 2-Polyprenyl-6-methoxyphenol + Oxygen <=> 2-Polyprenyl-6-methoxy-1,4-benzoquinone + H2O (R08773, EC 1.14.13.-). Catalysed by 2-octaprenyl-6-methoxyphenol hydroxylase: ubiH.
  2-Polyprenyl-6-methoxy-1,4-benzoquinone <=> 2-Polyprenyl-3-methyl-6-methoxy-1,4-benzoquinone. 2-Polyprenyl-6-methoxy-1,4-benzoquinone + S-Adenosyl-L-methionine <=> 2-Polyprenyl-3-methyl-6-methoxy-1,4-benzoquinone + S-Adenosyl-L-homocysteine (R08774). Catalysed by demethylmenaquinone methyltransferase / 2-methoxy-6-polyprenyl-1,4-benzoquinol methylase: ubiE.
  2-Polyprenyl-3-methyl-6-methoxy-1,4-benzoquinone <=> 2-Polyprenyl-3-methyl-5-hydroxy-6-methoxy-1,4-benzoquinone. 2-Polyprenyl-3-methyl-6-methoxy-1,4-benzoquinone + Reduced acceptor + Oxygen <=> 2-Polyprenyl-3-methyl-5-hydroxy-6-methoxy-1,4-benzoquinone + Acceptor + H2O (R08775, EC 1.14.13.-). Catalysed by 3-demethoxyubiquinol 3-hydroxylase: coq7.
  Links Ubiquinol and Ubiquinone. 2 Ubiquinol + Oxygen + 4 H+ <=> 2 Ubiquinone + 2 H2O + 4 H+ (R11325, EC 7.1.1.7). Catalysed by cytochrome bd ubiquinol oxidase subunit I: cydA_1 (NCTC11976_00405), qxtA (NCTC11976_02859), cydA_2 (NCTC11976_03138); cytochrome bd ubiquinol oxidase subunit II: cydB_1 (NCTC11976_00404), qxtB (NCTC11976_02858), cydB_2 (NCTC11976_03139).
  meso-2,6-Diaminoheptanedioate <=> UDP-N-acetylmuramoyl-L-alanyl-gamma-D-glutamyl-meso-2,6-diaminopimelate. ATP + UDP-N-acetylmuramoyl-L-alanyl-D-glutamate + meso-2,6-Diaminoheptanedioate <=> ADP + Orthophosphate + UDP-N-acetylmuramoyl-L-alanyl-gamma-D-glutamyl-meso-2,6-diaminopimelate (R02788, EC 6.3.2.13). Catalysed by UDP-N-acetylmuramoyl-L-alanyl-D-glutamate--2,6-diaminopimelate ligase: murE (NCTC11976_01653).
  UDP-N-acetylmuramoyl-L-alanyl-gamma-D-glutamyl-meso-2,6-diaminopimelate <=> UDP-N-acetylmuramoyl-L-alanyl-D-glutamyl-6-carboxy-L-lysyl-D-alanyl-D-alanine. ATP + UDP-N-acetylmuramoyl-L-alanyl-gamma-D-glutamyl-meso-2,6-diaminopimelate + D-Alanyl-D-alanine <=> ADP + Orthophosphate + UDP-N-acetylmuramoyl-L-alanyl-D-glutamyl-6-carboxy-L-lysyl-D-alanyl-D-alanine (R04617, EC 6.3.2.10). Catalysed by UDP-N-acetylmuramoyl-tripeptide--D-alanyl-D-alanine ligase: murF (NCTC11976_03322).
  UDP-N-acetylmuramoyl-L-alanyl-D-glutamyl-6-carboxy-L-lysyl-D-alanyl-D-alanine <=> Undecaprenyl-diphospho-N-acetylmuramoyl-L-alanyl-D-glutamyl-meso-2,6-diaminopimeloyl-D-alanyl-D-alanine. UDP-N-acetylmuramoyl-L-alanyl-D-glutamyl-6-carboxy-L-lysyl-D-alanyl-D-alanine + di-trans,poly-cis-Undecaprenyl phosphate <=> UMP + Undecaprenyl-diphospho-N-acetylmuramoyl-L-alanyl-D-glutamyl-meso-2,6-diaminopimeloyl-D-alanyl-D-alanine (R05630, EC 2.7.8.13). Catalysed by phospho-N-acetylmuramoyl-pentapeptide-transferase: mraY (NCTC11976_03321).
  Undecaprenyl-diphospho-N-acetylmuramoyl-L-alanyl-D-glutamyl-meso-2,6-diaminopimeloyl-D-alanyl-D-alanine <=> Undecaprenyl-diphospho-N-acetylmuramoyl-(N-acetylglucosamine)-L-alanyl-D-glutamyl-meso-2,6-diaminopimeloyl-D-alanyl-D-alanine. Undecaprenyl-diphospho-N-acetylmuramoyl-L-alanyl-D-glutamyl-meso-2,6-diaminopimeloyl-D-alanyl-D-alanine + UDP-N-acetyl-alpha-D-glucosamine <=> Undecaprenyl-diphospho-N-acetylmuramoyl-(N-acetylglucosamine)-L-alanyl-D-glutamyl-meso-2,6-diaminopimeloyl-D-alanyl-D-alanine + UDP (R05032, EC 2.4.1.227). Catalysed by UDP-N-acetylglucosamine--N-acetylmuramyl-(pentapeptide) pyrophosphoryl-undecaprenol N-acetylglucosamine transferase: murG_1 (NCTC11976_02781).
  UDP-glucose <=> Cellulose. UDP-glucose + Cellulose <=> UDP + Cellulose (R02889, EC 2.4.1.12). Catalysed by cellulose synthase (UDP-forming): bcsA (NCTC11976_01687).
  D-Glucuronolactone <=> D-Glucarate. D-Glucuronolactone + NAD+ + 2 H2O <=> D-Glucarate + NADH + H+ (R02957, EC 1.2.1.3). Catalysed by aldehyde dehydrogenase (NAD+): ywdH.
  Indole-3-acetaldehyde <=> Indole-3-acetate. Indole-3-acetaldehyde + NAD+ + H2O <=> Indole-3-acetate + NADH + H+ (R02678, EC 1.2.1.3). Catalysed by aldehyde dehydrogenase (NAD+): ywdH.
  (Indol-3-yl)acetamide <=> Indole-3-acetate. (Indol-3-yl)acetamide + H2O <=> Indole-3-acetate + Ammonia (R03096, EC 3.5.1.4). Catalysed by amidase: gatA_1, nylA.
  L-Formylkynurenine <=> Formylanthranilate. L-Formylkynurenine + H2O <=> Formylanthranilate + L-Alanine (R03936, EC 3.7.1.3). Catalysed by kynureninase: kynU.
  Anthranilate <=> L-Kynurenine. L-Kynurenine + H2O <=> Anthranilate + L-Alanine (R00987, EC 3.7.1.3). Catalysed by kynureninase: kynU.
  3-Hydroxyanthranilate <=> Cinnavalininate. 2 3-Hydroxyanthranilate + 4 Oxygen <=> Cinnavalininate + 2 Superoxide + 2 Hydrogen peroxide + 2 H+ (R02670, EC 1.11.1.6). Catalysed by catalase: katA (NCTC11976_02849).
  Nicotinate D-ribonucleotide <=> Nicotinate. Nicotinate D-ribonucleotide + Diphosphate + ADP + Orthophosphate <=> Nicotinate + 5-Phospho-alpha-D-ribose 1-diphosphate + ATP + H2O + H+ (R01724, EC 6.3.4.21). Catalysed by nicotinate phosphoribosyltransferase: pncB (NCTC11976_01570).
  Nicotinate D-ribonucleotide <=> Deamino-NAD+. Deamino-NAD+ + H2O <=> AMP + Nicotinate D-ribonucleotide (R03004, EC 3.6.1.22). Catalysed by NAD+ diphosphatase: nudC (NCTC11976_00123).
  Nicotinate D-ribonucleotide <=> Nicotinate D-ribonucleoside. Nicotinate D-ribonucleotide + H2O <=> Nicotinate D-ribonucleoside + Orthophosphate (R03346, EC 3.1.3.5). Catalysed by 5'/3'-nucleotidase: surE.
  Nicotinate D-ribonucleoside <=> Nicotinate. Nicotinate D-ribonucleoside + Orthophosphate <=> Nicotinate + alpha-D-Ribose 1-phosphate + H+ (R02295, EC 2.4.2.1). Catalysed by purine-nucleoside phosphorylase: xapA.
  NAD+ <=> NADP+. ATP + NAD+ <=> ADP + NADP+ (R00104, EC 2.7.1.23). Catalysed by NAD+ kinase: ppnK (NCTC11976_00365).
  NAD+ <=> NADP+. NADPH + NAD+ + H+ <=> NADP+ + NADH + H+ (R13176, EC 7.1.1.1). Catalysed by proton-translocating NAD(P)+ transhydrogenase subunit alpha: pntA (NCTC11976_02998), pnaB (NCTC11976_02999); proton-translocating NAD(P)+ transhydrogenase subunit beta: pntB (NCTC11976_03000).
  dGDP <=> dGTP. dGTP + Pyruvate <=> dGDP + Phosphoenolpyruvate (R01858, EC 2.7.1.40). Catalysed by pyruvate kinase: pykA.
  dGDP <=> dGMP. ATP + dGMP <=> ADP + dGDP (R02090, EC 2.7.4.8). Catalysed by guanylate kinase: gmk.
  dCDP <=> dCMP. ATP + dCMP <=> ADP + dCDP (R01665, EC 2.7.4.25). Catalysed by CMP/dCMP kinase: kcy.
  4-Methyl-2-oxopentanoate <=> L-Leucine. L-Leucine + H2O + NAD+ <=> 4-Methyl-2-oxopentanoate + Ammonia + NADH + H+ (R01088, EC 1.4.1.9). Catalysed by leucine dehydrogenase: ldh.
  Links Enzyme N6-(lipoyl)lysine + 4-Methyl-2-oxopentanoate and [Dihydrolipoyllysine-residue (2-methylpropanoyl)transferase] S-(3-methylbutanoyl)dihydrolipoyllysine. 4-Methyl-2-oxopentanoate + Enzyme N6-(lipoyl)lysine <=> [Dihydrolipoyllysine-residue (2-methylpropanoyl)transferase] S-(3-methylbutanoyl)dihydrolipoyllysine + CO2 (R01702, EC 1.2.4.4). Catalysed by 2-oxoisovalerate dehydrogenase E1 component subunit alpha: odpA; 2-oxoisovalerate dehydrogenase E1 component subunit beta: pdhB_2; 2-oxoisovalerate dehydrogenase E1 component: pdhB_1.
  L-Alanine <=> Pyruvate. L-Alanine + NAD+ + H2O <=> Pyruvate + Ammonia + NADH + H+ (R00396, EC 1.4.1.1). Catalysed by alanine dehydrogenase: ald (NCTC11976_01667).
  L-Alanine <=> D-Alanine (R00401, EC 5.1.1.1). Catalysed by alanine racemase: alr (NCTC11976_01626).
  Formate <=> CO2. Formate + NAD+ <=> H+ + CO2 + NADH (R00519, EC 1.17.1.9). Catalysed by formate dehydrogenase: NCTC11976_02300.
  4-Guanidinobutanamide <=> 4-Guanidinobutanoate. 4-Guanidinobutanamide + H2O <=> 4-Guanidinobutanoate + Ammonia (R03180, EC 3.5.1.4). Catalysed by amidase: gatA_1, nylA.
  Indole <=> L-Tryptophan. L-Serine + Indole <=> L-Tryptophan + H2O (R00674, EC 4.2.1.20). Catalysed by tryptophan synthase alpha chain: trpA; tryptophan synthase beta chain: trpB.
  Pyridoxal phosphate <=> Pyridoxamine phosphate. Pyridoxamine phosphate + H2O + Oxygen <=> Pyridoxal phosphate + Ammonia + Hydrogen peroxide (R00277, EC 1.4.3.5). Catalysed by pyridoxamine 5'-phosphate oxidase: pdxH_1, pdxH_2.
  D-Glucono-1,5-lactone <=> beta-D-Glucose. beta-D-Glucose + NAD+ <=> D-Glucono-1,5-lactone + NADH + H+ (R01520, EC 1.1.1.47). Catalysed by glucose 1-dehydrogenase: ycdF (NCTC11976_00901).
  D-Glucono-1,5-lactone <=> beta-D-Glucose. beta-D-Glucose + NADP+ <=> D-Glucono-1,5-lactone + NADPH + H+ (R01521, EC 1.1.1.47). Catalysed by glucose 1-dehydrogenase: ycdF.
  O-Phospho-L-serine <=> L-Cysteine. O-Phospho-L-serine + Hydrogen sulfide <=> L-Cysteine + Orthophosphate (R07274, EC 2.5.1.47). Catalysed by cysteine synthase: cysK.
  Thymine <=> Thymidine. Thymidine + Orthophosphate <=> Thymine + 2-Deoxy-D-ribose 1-phosphate (R01570, EC 2.4.2.4). Catalysed by thymidine phosphorylase: pdp (NCTC11976_02183).
  Thymidine <=> dTMP. ATP + Thymidine <=> ADP + dTMP (R01567, EC 2.7.1.21). Catalysed by thymidine kinase: tdk (NCTC11976_00690).
  dTTP <=> dTMP. dTTP + H2O <=> dTMP + Diphosphate (R11323, EC 3.6.1.-). Catalysed by nucleoside triphosphate pyrophosphatase: yhdE, maf.
  Thymidine <=> dTMP. dTMP + H2O <=> Thymidine + Orthophosphate (R01569, EC 3.1.3.5). Catalysed by 5'/3'-nucleotidase: surE.
  7,8-Diaminononanoate <=> 8-Amino-7-(carboxyamino)nonanoate. 7,8-Diaminononanoate + CO2 <=> 8-Amino-7-(carboxyamino)nonanoate (R12933, EC 6.3.3.3). Catalysed by dethiobiotin synthetase: bioD.
  3-Hydroxypimeloyl-CoA <=> 3-Oxopimeloyl-CoA. 3-Hydroxypimeloyl-CoA + NAD+ <=> 3-Oxopimeloyl-CoA + NADH + H+ (R05305, EC 1.1.1.35). Catalysed by 3-hydroxyacyl-CoA dehydrogenase / enoyl-CoA hydratase / 3-hydroxybutyryl-CoA epimerase: yfcX; 3-hydroxyacyl-CoA dehydrogenase: fadB_1.
